A KEGG organism pathway
Organism: Streptococcus pyogenes Manfredo (serotype M5) (Prokaryotes > Bacteria > Bacilli > Streptococcus)
Genes are placed on KEGG's reference pathway by orthology. The organism may not use every step.

Reactions
Ammonia => L-Glutamine. ATP + L-Glutamate + Ammonia <=> ADP + Orthophosphate + L-Glutamine (R00253, EC 6.3.1.2). Catalysed by glutamine synthetase: glnA (SpyM50255).
Carbamoyl phosphate => L-Citrulline. Carbamoyl phosphate + L-Ornithine <=> Orthophosphate + L-Citrulline (R01398, EC 2.1.3.3). Catalysed by ornithine carbamoyltransferase: arcB (SpyM50579).
Ammonia <=> Carbamoyl phosphate. ATP + Ammonia + HCO3- <=> ADP + Carbamoyl phosphate + H2O (R00150, EC 2.7.2.2). Catalysed by carbamate kinase: arcC (SpyM50582).
L-Arginine <=> L-Citrulline. L-Arginine + H2O <=> L-Citrulline + Ammonia (R00552, EC 3.5.3.6). Catalysed by arginine deiminase: arcA (SpyM50577).
2-Oxoglutarate => L-Glutamate. L-Alanine + 2-Oxoglutarate <=> Pyruvate + L-Glutamate (R00258, EC 2.6.1.2). Catalysed by alanine-synthesizing transaminase: SpyM50332.

Name of this pathway: Arginine biosynthesis - Streptococcus pyogenes Manfredo (serotype M5)
KEGG pathway spf00220
Class: Metabolism > Amino acid metabolism
